One subsystem of Burkholderia cepacia R1808 (ModelSEED/ProjectNotebooks), a genome-scale metabolic model of Burkholderia cepacia: 4 reactions and 8 genes.
The model file names no subsystems; reactions are grouped by the subsystem or pathway that their identifiers have in BiGG, VMH, KEGG or MetaCyc, so a group may be only a fragment of its pathway.

1. 3-Oxopropanoate:NAD+ oxidoreductase (decarboxylating,, EC 1.2.1.18, 1.2.1.27
   CoA + NAD + 3-Oxopropanoate <-> NADH + Acetyl-CoA + CO2  (cytosol)
   Genes: peg_5657 or peg_2773 or peg_1469 or peg_4164

2. L-Aspartate 1-carboxy-lyase, EC 4.1.1.11, 4.1.1.15
   L-Aspartate + H+ -> CO2 + beta-Alanine  (cytosol)
   Genes: peg_6262

3. (R)-Pantoate:beta-alanine ligase (AMP-forming), EC 6.3.2.1
   Pantoate + ATP + beta-Alanine -> AMP + PAN + PPi  (cytosol)
   Genes: peg_6261

4. L-Alanine:3-oxopropanoate aminotransferase, EC 2.6.1.18
   3-Oxopropanoate + L-Alanine <-> Pyruvate + beta-Alanine  (cytosol)
   Genes: peg_2774 or peg_1001

Genes: peg_5657, peg_2773, peg_1469, peg_4164, peg_6261, peg_6262, peg_2774, peg_1001

Subsystem: beta-Alanine metabolism